# 2-Oxocarboxylic acid metabolism - Enterobacter sp. SGAir0187
KEGG pathway lni01210
Organism: Enterobacter sp. SGAir0187 (Prokaryotes > Bacteria > Enterobacteria > Enterobacter)
Derived from the reference map by orthology, which does not show that the pathway is active here.
Class: Pathway map

2-Oxocarboxylic acids, also called 2-oxo acids and alpha-keto acids, are the most elementary set of metabolites that includes pyruvate (2-oxopropanoate), 2-oxobutanoate, oxaloacetate (2-oxosuccinate) and 2-oxoglutarate. This diagram illustrates the architecture of chain extension and modification reaction modules for 2-oxocarboxylic acids. The chain extension module RM001 is a tricarboxylic pathway where acetyl-CoA derived carbon is used to extend the chain length by one. The chain modification modules RM002 (including RM032) and RM033, together with a reductive amination step (RC00006 or RC00036), generate basic and branched-chain amino acids, respectively. The modification module RM030 is used in the biosynthesis of glucosinolates, a class of plant secondary metabolites, for conversion to oxime followed by addition of thio-glucose moiety. Furthermore, the chain extension from 2-oxoadipate to 2-oxosuberate is followed by coenzyme B biosynthesis in methonogenic archaea.

## Valine/isoleucine biosynthesis, pyruvate => valine / 2-oxobutanoate => isoleucine (module M00019, complete in this genome)
Step 1: Pyruvate => (S)-2-Acetolactate. (S)-2-Acetolactate + CO2 <=> 2 Pyruvate (R00226, EC 2.2.1.6). Catalysed by acetolactate synthase I/II/III large subunit: alsS (CWR52_06590), CWR52_08625, CWR52_12335, CWR52_13340; acetolactate synthase I/III small subunit: ilvN (CWR52_08620), CWR52_12330; acetolactate synthase II small subunit: CWR52_13345.
Step 2: (S)-2-Acetolactate <=> 3-Hydroxy-3-methyl-2-oxobutanoic acid (R05071, EC 1.1.1.86). Catalysed by ketol-acid reductoisomerase: CWR52_13370.
Step 3: 3-Hydroxy-3-methyl-2-oxobutanoic acid => (R)-2,3-Dihydroxy-3-methylbutanoate. (R)-2,3-Dihydroxy-3-methylbutanoate + NADP+ <=> 3-Hydroxy-3-methyl-2-oxobutanoic acid + NADPH + H+ (R04440, EC 1.1.1.86). Catalysed by ketol-acid reductoisomerase: CWR52_13370.
* Alternative to steps 2-3: (S)-2-Acetolactate => (R)-2,3-Dihydroxy-3-methylbutanoate. (R)-2,3-Dihydroxy-3-methylbutanoate + NADP+ <=> (S)-2-Acetolactate + NADPH + H+ (R04439, EC 1.1.1.86). Catalysed by ketol-acid reductoisomerase: CWR52_13370.
Step 4: (R)-2,3-Dihydroxy-3-methylbutanoate => 3-Methyl-2-oxobutanoic acid. (R)-2,3-Dihydroxy-3-methylbutanoate <=> 3-Methyl-2-oxobutanoic acid + H2O (R04441, EC 4.2.1.9). Catalysed by dihydroxy-acid dehydratase: CWR52_13355.
Step 5: 3-Methyl-2-oxobutanoic acid <=> L-Valine. L-Valine + 2-Oxoglutarate <=> 3-Methyl-2-oxobutanoic acid + L-Glutamate (R01214, EC 2.6.1.42). Catalysed by branched-chain amino acid aminotransferase: ilvE (CWR52_13350).
Step 6: New starting compound: 2-Oxobutanoate => (S)-2-Aceto-2-hydroxybutanoate. Pyruvate + 2-Oxobutanoate <=> (S)-2-Aceto-2-hydroxybutanoate + CO2 (R08648, EC 2.2.1.6). Catalysed by acetolactate synthase I/II/III large subunit: alsS, CWR52_08625, CWR52_12335, CWR52_13340; acetolactate synthase I/III small subunit: ilvN, CWR52_12330; acetolactate synthase II small subunit: CWR52_13345.
Step 7: (S)-2-Aceto-2-hydroxybutanoate <=> (R)-3-Hydroxy-3-methyl-2-oxopentanoate (R05069, EC 1.1.1.86). Catalysed by ketol-acid reductoisomerase: CWR52_13370.
Step 8: (R)-3-Hydroxy-3-methyl-2-oxopentanoate => (R)-2,3-Dihydroxy-3-methylpentanoate. (R)-2,3-Dihydroxy-3-methylpentanoate + NADP+ <=> (R)-3-Hydroxy-3-methyl-2-oxopentanoate + NADPH + H+ (R05068, EC 1.1.1.86). Catalysed by ketol-acid reductoisomerase: CWR52_13370.
Step 9: (R)-2,3-Dihydroxy-3-methylpentanoate => (S)-3-Methyl-2-oxopentanoic acid. (R)-2,3-Dihydroxy-3-methylpentanoate <=> (S)-3-Methyl-2-oxopentanoic acid + H2O (R05070, EC 4.2.1.9). Catalysed by dihydroxy-acid dehydratase: CWR52_13355.
Step 10: (S)-3-Methyl-2-oxopentanoic acid <=> L-Isoleucine. L-Isoleucine + 2-Oxoglutarate <=> (S)-3-Methyl-2-oxopentanoic acid + L-Glutamate (R02199, EC 2.6.1.42). Catalysed by branched-chain amino acid aminotransferase: ilvE.

## Citrate cycle, first carbon oxidation, oxaloacetate => 2-oxoglutarate (module M00010, complete in this genome)
Step 1: Oxaloacetate + Acetyl-CoA => Citrate. Citrate + CoA <=> Acetyl-CoA + H2O + Oxaloacetate (R00351, EC 2.3.3.1). Catalysed by citrate synthase: CWR52_05885.
Step 2: Citrate => Isocitrate. Citrate <=> cis-Aconitate + H2O (R01325, EC 4.2.1.3). Catalysed by aconitate hydratase: acnA (CWR52_22540); aconitate hydratase 2 / 2-methylisocitrate dehydratase: acnB (CWR52_00525), acnB (CWR52_08405). Then: Isocitrate <=> cis-Aconitate + H2O (R01900, EC 4.2.1.3). Catalysed by aconitate hydratase: acnA; aconitate hydratase 2 / 2-methylisocitrate dehydratase: acnB. Alternatively: Citrate <=> Isocitrate (R01324, EC 4.2.1.3). Catalysed by aconitate hydratase: acnA; aconitate hydratase 2 / 2-methylisocitrate dehydratase: acnB.
Step 3: Isocitrate => 2-Oxoglutarate. Isocitrate + NADP+ <=> Oxalosuccinate + NADPH + H+ (R01899, EC 1.1.1.42). Catalysed by isocitrate dehydrogenase: CWR52_03395. Then: Oxalosuccinate <=> 2-Oxoglutarate + CO2 (R00268, EC 1.1.1.42). Catalysed by isocitrate dehydrogenase: CWR52_03395. Alternatively: Isocitrate + NADP+ <=> 2-Oxoglutarate + CO2 + NADPH + H+ (R00267, EC 1.1.1.42). Catalysed by isocitrate dehydrogenase: CWR52_03395.

## Ornithine biosynthesis, glutamate => ornithine (module M00028, complete in this genome)
Step 1: L-Glutamate => N-Acetyl-L-glutamate. Acetyl-CoA + L-Glutamate <=> CoA + N-Acetyl-L-glutamate (R00259, EC 2.3.1.1). Catalysed by amino-acid N-acetyltransferase: CWR52_17000.
Step 2: N-Acetyl-L-glutamate => N-Acetyl-L-glutamate 5-phosphate. ATP + N-Acetyl-L-glutamate <=> ADP + N-Acetyl-L-glutamate 5-phosphate (R02649, EC 2.7.2.8). Catalysed by acetylglutamate kinase: argB (CWR52_13230).
Step 3: N-Acetyl-L-glutamate 5-phosphate => N-Acetyl-L-glutamate 5-semialdehyde. N-Acetyl-L-glutamate 5-semialdehyde + Orthophosphate + NADP+ <=> N-Acetyl-L-glutamate 5-phosphate + NADPH + H+ (R03443, EC 1.2.1.38). Catalysed by N-acetyl-gamma-glutamyl-phosphate reductase: CWR52_13225.
Step 4: N-Acetyl-L-glutamate 5-semialdehyde => N-Acetylornithine. N-Acetylornithine + 2-Oxoglutarate <=> N-Acetyl-L-glutamate 5-semialdehyde + L-Glutamate (R02283, EC 2.6.1.11). Catalysed by acetylornithine/N-succinyldiaminopimelate aminotransferase: CWR52_14310.
Step 5: N-Acetylornithine => L-Ornithine. N-Acetylornithine + H2O <=> Acetate + L-Ornithine (R00669, EC 3.5.1.16). Catalysed by acetylornithine deacetylase: CWR52_13220.

## Leucine biosynthesis, 2-oxoisovalerate => 2-oxoisocaproate (module M00432, complete in this genome)
Step 1: 3-Methyl-2-oxobutanoic acid + Acetyl-CoA => alpha-Isopropylmalate. alpha-Isopropylmalate + CoA <=> Acetyl-CoA + 3-Methyl-2-oxobutanoic acid + H2O (R01213, EC 2.3.3.13). Catalysed by 2-isopropylmalate synthase: CWR52_08640, leuA (CWR52_17620).
Step 2: alpha-Isopropylmalate => (2R,3S)-3-Isopropylmalate. alpha-Isopropylmalate <=> 2-Isopropylmaleate + H2O (R03968, EC 4.2.1.33). Catalysed by 3-isopropylmalate/(R)-2-methylmalate dehydratase large subunit: leuC (CWR52_08650); 3-isopropylmalate/(R)-2-methylmalate dehydratase small subunit: leuD (CWR52_08655). Then: (2R,3S)-3-Isopropylmalate <=> 2-Isopropylmaleate + H2O (R04001, EC 4.2.1.33). Catalysed by 3-isopropylmalate/(R)-2-methylmalate dehydratase large subunit: leuC; 3-isopropylmalate/(R)-2-methylmalate dehydratase small subunit: leuD.
Step 3: (2R,3S)-3-Isopropylmalate => 4-Methyl-2-oxopentanoate. (2R,3S)-3-Isopropylmalate + NAD+ <=> (2S)-2-Isopropyl-3-oxosuccinate + NADH + H+ (R04426, EC 1.1.1.85). Catalysed by 3-isopropylmalate dehydrogenase: leuB (CWR52_08645). Then: 4-Methyl-2-oxopentanoate + CO2 <=> (2S)-2-Isopropyl-3-oxosuccinate (R01652). Non-enzymatic.

## Pyruvate oxidation, pyruvate => acetyl-CoA (module M00307, complete in this genome)
Step 1: Pyruvate + Thiamin diphosphate => 2-(alpha-Hydroxyethyl)thiamine diphosphate. Pyruvate + Thiamin diphosphate <=> 2-(alpha-Hydroxyethyl)thiamine diphosphate + CO2 (R00014, EC 1.2.4.1, 2.2.1.6). Catalysed by pyruvate dehydrogenase E1 component: aceE (CWR52_08440); acetolactate synthase I/II/III large subunit: alsS, CWR52_08625, CWR52_12335, CWR52_13340; acetolactate synthase I/III small subunit: ilvN, CWR52_12330; acetolactate synthase II small subunit: CWR52_13345.
Step 2: 2-(alpha-Hydroxyethyl)thiamine diphosphate + Enzyme N6-(lipoyl)lysine <=> [Dihydrolipoyllysine-residue acetyltransferase] S-acetyldihydrolipoyllysine + Thiamin diphosphate (R03270, EC 1.2.4.1). Catalysed by pyruvate dehydrogenase E1 component: aceE.
Step 3: [Dihydrolipoyllysine-residue acetyltransferase] S-acetyldihydrolipoyllysine => Acetyl-CoA + Enzyme N6-(dihydrolipoyl)lysine. Acetyl-CoA + Enzyme N6-(dihydrolipoyl)lysine <=> CoA + [Dihydrolipoyllysine-residue acetyltransferase] S-acetyldihydrolipoyllysine (R02569, EC 2.3.1.12). Catalysed by pyruvate dehydrogenase E2 component (dihydrolipoyllysine-residue acetyltransferase): CWR52_08435.
* Alternative to steps 1-3: Pyruvate => Acetyl-CoA. Pyruvate + CoA + NAD+ <=> Acetyl-CoA + CO2 + NADH + H+ (R00209, EC 1.2.1.104). Catalysed by pyruvate dehydrogenase E1 component: aceE; dihydrolipoyl dehydrogenase: lpdA (CWR52_08430); pyruvate dehydrogenase E2 component (dihydrolipoyllysine-residue acetyltransferase): CWR52_08435. Alternatively: 2 Reduced ferredoxin + Acetyl-CoA + CO2 + 2 H+ <=> 2 Oxidized ferredoxin + Pyruvate + CoA (R01196, EC 1.2.7.1). Catalysed by pyruvate-ferredoxin/flavodoxin oxidoreductase: nifJ (CWR52_00195). Alternatively: Pyruvate + CoA + Oxidized flavodoxin <=> Acetyl-CoA + CO2 + Reduced flavodoxin (R10866, EC 1.2.8.1). Catalysed by pyruvate-ferredoxin/flavodoxin oxidoreductase: nifJ.
Step 4: Enzyme N6-(dihydrolipoyl)lysine => Enzyme N6-(lipoyl)lysine. Enzyme N6-(dihydrolipoyl)lysine + NAD+ <=> Enzyme N6-(lipoyl)lysine + NADH + H+ (R07618, EC 1.8.1.4). Catalysed by dihydrolipoyl dehydrogenase: lpdA.

## Ectoine biosynthesis, aspartate => ectoine (module M00033, partly present)
Step 1: L-Aspartate => 4-Phospho-L-aspartate. ATP + L-Aspartate <=> ADP + 4-Phospho-L-aspartate (R00480, EC 2.7.2.4). Catalysed by aspartate kinase: lysC (CWR52_11290).
Step 2: 4-Phospho-L-aspartate => L-Aspartate 4-semialdehyde. L-Aspartate 4-semialdehyde + Orthophosphate + NADP+ <=> 4-Phospho-L-aspartate + NADPH + H+ (R02291, EC 1.2.1.11). Catalysed by aspartate-semialdehyde dehydrogenase: asd (CWR52_14040).
Step 3: L-Aspartate 4-semialdehyde => L-2,4-Diaminobutanoate. L-Glutamate + L-Aspartate 4-semialdehyde <=> 2-Oxoglutarate + L-2,4-Diaminobutanoate (R06977, EC 2.6.1.76). Catalysed by diaminobutyrate-2-oxoglutarate transaminase: CWR52_20195.
Step 4: L-2,4-Diaminobutanoate => N(gamma)-Acetyldiaminobutyrate. Reaction R06978. No gene is listed for this step.
Step 5: N(gamma)-Acetyldiaminobutyrate => Ectoine. Reaction R06979. No gene is listed for this step.

## Isoleucine biosynthesis, pyruvate => 2-oxobutanoate (module M00535, partly present)
Step 1: Pyruvate => (R)-2-Methylmalate. Reaction R07399. No gene is listed for this step.
Step 2: (R)-2-Methylmalate => 2-Methylmaleate. (R)-2-Methylmalate <=> 2-Methylmaleate + H2O (R03896, EC 4.2.1.35). Catalysed by 3-isopropylmalate/(R)-2-methylmalate dehydratase large subunit: leuC; 3-isopropylmalate/(R)-2-methylmalate dehydratase small subunit: leuD.
Step 3: 2-Methylmaleate => D-erythro-3-Methylmalate. 2-Methylmaleate + H2O <=> D-erythro-3-Methylmalate (R03898, EC 4.2.1.35). Catalysed by 3-isopropylmalate/(R)-2-methylmalate dehydratase large subunit: leuC; 3-isopropylmalate/(R)-2-methylmalate dehydratase small subunit: leuD.
Step 4: D-erythro-3-Methylmalate => 2-Oxobutanoate. 2-Oxobutanoate + CO2 + NADH + H+ <=> D-erythro-3-Methylmalate + NAD+ (R00994, EC 1.1.1.85). Catalysed by 3-isopropylmalate dehydrogenase: leuB.

## Further reactions
* 2-Oxoglutarate <=> L-Glutamate. L-Alanine + 2-Oxoglutarate <=> Pyruvate + L-Glutamate (R00258, EC 2.6.1.2). Catalysed by alanine-synthesizing transaminase: CWR52_19535.
* Links 2-Oxoglutarate + L-Phenylalanine and L-Glutamate + Phenylpyruvate. L-Phenylalanine + 2-Oxoglutarate <=> Phenylpyruvate + L-Glutamate (R00694, EC 2.6.1.1). Catalysed by aspartate aminotransferase: CWR52_04640.
* Links 2-Oxoglutarate + L-Tyrosine and L-Glutamate + 3-(4-Hydroxyphenyl)pyruvate. L-Tyrosine + 2-Oxoglutarate <=> 3-(4-Hydroxyphenyl)pyruvate + L-Glutamate (R00734, EC 2.6.1.1). Catalysed by aspartate aminotransferase: CWR52_04640.
* 2-Oxoglutarate => Succinyl-CoA. 2-Oxoglutarate + CoA + NAD+ <=> Succinyl-CoA + CO2 + NADH + H+ (R08549, EC 1.2.1.105). Catalysed by 2-oxoglutarate dehydrogenase E1 component: sucA (CWR52_05850); dihydrolipoyl dehydrogenase: lpdA; 2-oxoglutarate dehydrogenase E2 component (dihydrolipoamide succinyltransferase): odhB (CWR52_05845).
* 2-Oxoadipate => Glutaryl-CoA. 2-Oxoadipate + CoA + NAD+ <=> Glutaryl-CoA + CO2 + NADH + H+ (R01933, EC 1.2.1.-). Catalysed by dihydrolipoyl dehydrogenase: lpdA; 2-oxoglutarate dehydrogenase E2 component (dihydrolipoamide succinyltransferase): odhB.
* 2-Oxoadipate <=> L-2-Aminoadipate. L-2-Aminoadipate + 2-Oxoglutarate <=> 2-Oxoadipate + L-Glutamate (R01939, EC 2.6.1.39). Catalysed by 2-aminoadipate transaminase: CWR52_17795.
* (S)-2-Acetolactate => (R)-Acetoin. (S)-2-Acetolactate <=> (R)-Acetoin + CO2 (R02948, EC 4.1.1.5). Catalysed by acetolactate decarboxylase: budA (CWR52_06595).
* 3-Methyl-2-oxobutanoic acid => 2-Methylpropanoyl-CoA. 3-Methyl-2-oxobutanoic acid + CoA + NAD+ <=> 2-Methylpropanoyl-CoA + CO2 + NADH + H+ (R01210, EC 1.2.1.25). Catalysed by dihydrolipoyl dehydrogenase: lpdA.
* 2-Oxobutanoate <=> (S)-2-Aminobutanoate. (S)-2-Aminobutanoate + 2-Oxoglutarate <=> 2-Oxobutanoate + L-Glutamate (R10991, EC 2.6.1.42). Catalysed by branched-chain amino acid aminotransferase: ilvE.
* (S)-3-Methyl-2-oxopentanoic acid => (S)-2-Methylbutanoyl-CoA. (S)-3-Methyl-2-oxopentanoic acid + CoA + NAD+ <=> (S)-2-Methylbutanoyl-CoA + CO2 + NADH + H+ (R03171, EC 1.2.1.25). Catalysed by dihydrolipoyl dehydrogenase: lpdA.
* Oxaloacetate <=> L-Aspartate. L-Aspartate + 2-Oxoglutarate <=> Oxaloacetate + L-Glutamate (R00355, EC 2.6.1.1). Catalysed by aspartate aminotransferase: CWR52_04640.
* alpha-Isopropylmalate => (2R,3S)-3-Isopropylmalate. (2R,3S)-3-Isopropylmalate <=> alpha-Isopropylmalate (R10170, EC 4.2.1.33). Catalysed by 3-isopropylmalate/(R)-2-methylmalate dehydratase large subunit: leuC; 3-isopropylmalate/(R)-2-methylmalate dehydratase small subunit: leuD.
* (2R,3S)-3-Isopropylmalate => 4-Methyl-2-oxopentanoate. (2R,3S)-3-Isopropylmalate + NAD+ <=> 4-Methyl-2-oxopentanoate + CO2 + NADH + H+ (R10052, EC 1.1.1.85). Catalysed by 3-isopropylmalate dehydrogenase: leuB.
* 4-Methyl-2-oxopentanoate <=> L-Leucine. L-Leucine + 2-Oxoglutarate <=> 4-Methyl-2-oxopentanoate + L-Glutamate (R01090, EC 2.6.1.42). Catalysed by branched-chain amino acid aminotransferase: ilvE.
* 4-Methyl-2-oxopentanoate => 3-Methylbutanoyl-CoA. 4-Methyl-2-oxopentanoate + CoA + NAD+ <=> 3-Methylbutanoyl-CoA + CO2 + NADH + H+ (R01651, EC 1.2.1.25). Catalysed by dihydrolipoyl dehydrogenase: lpdA.
* L-Alanine <=> Pyruvate. L-Alanine + Glyoxylate <=> Pyruvate + Glycine (R00369, EC 2.6.1.-). Catalysed by 2-aminoadipate transaminase: CWR52_17795.
* 2-(2'-Methylthio)ethylmalic acid <=> 3-(2'-Methylthio)ethylmalic acid (R08620, EC 4.2.1.170). Catalysed by 3-isopropylmalate/(R)-2-methylmalate dehydratase large subunit: leuC.
* Links 2-Oxo-5-methylthiopentanoic acid and Homomethionine. 2-Oxo-5-methylthiopentanoic acid + L-Amino acid <=> Homomethionine + 2-Oxo acid (R08622, EC 2.6.1.-). Catalysed by branched-chain amino acid aminotransferase: ilvE.
* 2-(3'-Methylthio)propylmalic acid <=> 3-(3'-Methylthio)propylmalic acid (R08624, EC 4.2.1.170). Catalysed by 3-isopropylmalate/(R)-2-methylmalate dehydratase large subunit: leuC.
* Links 2-Oxo-6-methylthiohexanoic acid and Dihomomethionine. 2-Oxo-6-methylthiohexanoic acid + L-Amino acid <=> Dihomomethionine + 2-Oxo acid (R08626, EC 2.6.1.-). Catalysed by branched-chain amino acid aminotransferase: ilvE.
* 2-(4'-Methylthio)butylmalic acid <=> 3-(4'-Methylthio)butylmalic acid (R08628, EC 4.2.1.170). Catalysed by 3-isopropylmalate/(R)-2-methylmalate dehydratase large subunit: leuC.
* 2-(5'-Methylthio)pentylmalic acid <=> 3-(5'-Methylthio)pentylmalic acid (R08634, EC 4.2.1.170). Catalysed by 3-isopropylmalate/(R)-2-methylmalate dehydratase large subunit: leuC.
* 2-(6'-Methylthio)hexylmalic acid <=> 3-(6'-Methylthio)hexylmalic acid (R08641, EC 4.2.1.170). Catalysed by 3-isopropylmalate/(R)-2-methylmalate dehydratase large subunit: leuC.
* 2-(7'-Methylthio)heptylmalic acid <=> 3-(7'-Methylthio)heptylmalic acid (R08645, EC 4.2.1.170). Catalysed by 3-isopropylmalate/(R)-2-methylmalate dehydratase large subunit: leuC.

## Modules complete in this genome
* Valine/isoleucine biosynthesis, pyruvate => valine / 2-oxobutanoate => isoleucine (M00019)
* Ornithine biosynthesis, glutamate => ornithine (M00028)
* Citrate cycle, first carbon oxidation, oxaloacetate => 2-oxoglutarate (M00010)
* Citrate cycle, second carbon oxidation, 2-oxoglutarate => oxaloacetate (M00011)
* Leucine biosynthesis, 2-oxoisovalerate => 2-oxoisocaproate (M00432)
* Pyruvate oxidation, pyruvate => acetyl-CoA (M00307)

## Related pathways
* Citrate cycle (TCA cycle); Arginine biosynthesis; Alanine, aspartate and glutamate metabolism; Glycine, serine and threonine metabolism; Cysteine and methionine metabolism; Valine, leucine and isoleucine biosynthesis; Lysine biosynthesis; Lysine degradation; Pyruvate metabolism; Propanoate metabolism; Methane metabolism
